aromatic biogenic amine degradation (bacteria) in an organism or community that the file does not name
Subsystem of DP (cumbof/muODE), a genome-scale metabolic model of an organism or community that the file does not name. It holds 25 reactions and 2 genes.

- H2O + NADP + 2,5-Dioxopentanoate ⇌ 2 H+ + NADPH + 2-Oxoglutarate in the cytosol. 2,5-dioxopentanoate:NADP+ 5-oxidoreductase (EC 1.2.1.26), encoded by DS996351_1_265 or DS996359_1_158. KEGG R00264; MetaNetX MNXR106443.
- H2O + NAD + Acetaldehyde → 2 H+ + NADH + Acetate in the cytosol. Acetaldehyde:NAD+ oxidoreductase (EC 1.2.1.3), encoded by DS996351_1_265 or DS996359_1_158. KEGG R00710; MetaNetX MNXR95749.
- 2 H+ + NADH + beta-Alanine ⇌ H2O + NAD + 3-Aminopropanal in the cytosol. 3-aminopropanal:NAD+ oxidoreductase (EC 1.2.1.3), encoded by DS996351_1_265 or DS996359_1_158. KEGG R00904; MetaNetX MNXR95748.
- H2O + NAD + D-Glyceraldehyde → 2 H+ + NADH + Glycerate in the cytosol. D-Glyceraldehyde:NAD+ oxidoreductase (EC 1.2.1.3), encoded by DS996351_1_265 or DS996359_1_158. KEGG R01752; MetaNetX MNXR100310.
- H2O + NADP + 4-Aminobutanal → 2 H+ + NADPH + GABA in the cytosol. 4-Aminobutyraldehyde:NAD+ oxidoreductase (EC 1.2.1.3), encoded by DS996351_1_265 or DS996359_1_158. KEGG R01986; MetaNetX MNXR94991.
- H2O + NAD + 4-Aminobutanal → 2 H+ + NADH + GABA in the cytosol. 4-aminobutanal:NAD+ 1-oxidoreductase (EC 1.2.1.3), encoded by DS996351_1_265 or DS996359_1_158. KEGG R02549; MetaNetX MNXR95191.
- H2O + NAD + Indoleacetaldehyde ⇌ 2 H+ + NADH + Indoleacetate in the cytosol. Indole-3-acetaldehyde:NAD+ oxidoreductase (EC 1.2.1.3), encoded by DS996351_1_265 or DS996359_1_158. KEGG R02678; MetaNetX MNXR95744.
- H2O + NAD + 4-Hydroxyphenylacetaldehyde ⇌ 2 H+ + NADH + 4-Hydroxyphenylacetate in the cytosol. 4-Hydroxyphenylacetaldehyde:NAD+ oxidoreductase (EC 1.2.1.5), no gene assigned. MetaNetX MNXR95004.
- H2O + NAD + 2-Propyn-1-al ⇌ 2 H+ + NADH + Propynoate in the cytosol. 2-Propyn-1-al:NAD+ oxidoreductase (EC 1.2.1.3), encoded by DS996351_1_265 or DS996359_1_158. KEGG R02940; MetaNetX MNXR107839.
- 2 H2O + NAD + Glucurone → 3 H+ + NADH + D-Glucarate in the cytosol. D-Glucuronolactone:NAD+ oxidoreductase (EC 1.2.1.3), encoded by DS996351_1_265 or DS996359_1_158. KEGG R02957; MetaNetX MNXR95753.
- H2O + NAD + 4-Trimethylammoniobutanal ⇌ 2 H+ + NADH + gamma-butyrobetaine in the cytosol. 4-Trimethylammoniobutanal:NAD+ 1-oxidoreductase (EC 1.2.1.3), encoded by DS996351_1_265 or DS996359_1_158. KEGG R03283; MetaNetX MNXR108074.
- H2O + NAD + Protocatechuatealdehyde ⇌ 2 H+ + NADH + Homoprotocatechuate in the cytosol. 3,4-Dihydroxyphenylacetaldehyde:NAD+ oxidoreductase (EC 1.2.1.3), encoded by DS996351_1_265 or DS996359_1_158. KEGG R03300; MetaNetX MNXR94831.
- H2O + NAD + 3-Oxo-2-methylpropanoate ⇌ 2 H+ + NADH + Methylmalonate in the cytosol. (S)-Methylmalonate semialdehyde:NAD+ oxidoreductase (EC 1.2.1.3), encoded by DS996351_1_265 or DS996359_1_158.
- H2O + NAD + Imidazole acetaldehyde ⇌ 2 H+ + NADH + 4-Imidazoleacetate in the cytosol. Imidazole acetaldehyde:NAD+ oxidoreductase (EC 1.2.1.3), encoded by DS996351_1_265 or DS996359_1_158. KEGG R04065; MetaNetX MNXR95745.
- H2O + NAD + 3alpha,7alpha-Dihydroxy-5beta-cholestan-26-al ⇌ 2 H+ + NADH + 3alpha,7alpha-Dihydroxy-5beta-cholestanate in the cytosol. 3alpha,7alpha-Dihydroxy-5beta-cholestan-26-al:NAD+ oxidoreductase (EC 1.2.1.3), encoded by DS996351_1_265 or DS996359_1_158. KEGG R04506; MetaNetX MNXR108934.
- H2O + NAD + 3,4-Dihydroxymandelaldehyde ⇌ 2 H+ + NADH + Dihydroxymandelic acid in the cytosol. 3,4-Dihydroxymandelaldehyde:NAD+ oxidoreductase (EC 1.2.1.3), encoded by DS996351_1_265 or DS996359_1_158. KEGG R04882; MetaNetX MNXR109188.
- H2O + NAD + 3-Methoxy-4-hydroxyphenylglycolaldehyde ⇌ 2 H+ + NADH + Vanillylmandelic acid in the cytosol. 3-Methoxy-4-hydroxyphenylglycolaldehyde:NAD+ oxidoreductase (EC 1.2.1.3), encoded by DS996351_1_265 or DS996359_1_158. KEGG R04891; MetaNetX MNXR109196.
- H2O + NAD + 5-Hydroxyindoleacetaldehyde ⇌ 2 H+ + NADH + 5-Hydroxyindoleacetate in the cytosol. 5-Hydroxyindoleacetaldehyde:NAD+ oxidoreductase (EC 1.2.1.3), encoded by DS996351_1_265 or DS996359_1_158. KEGG R04903; MetaNetX MNXR109205.
- H2O + NAD + N4-Acetylaminobutanal ⇌ 2 H+ + NADH + 4-Acetamidobutanoate in the cytosol. N4-Acetylaminobutanal:NAD+ oxidoreductase (EC 1.2.1.3), encoded by DS996351_1_265 or DS996359_1_158. KEGG R05050; MetaNetX MNXR101805.
- H2O + NAD + 2-Chloroethanal ⇌ 2 H+ + NADH + Chloroacetic acid in the cytosol. Chloroacetaldehyde:NAD+ oxidoreductase (EC 1.2.1.3), encoded by DS996351_1_265. KEGG R05286; MetaNetX MNXR109457.
- H2O + NAD + Perillaldehyde ⇌ 2 H+ + NADH + Perillic acid in the cytosol. Aldehyde:NAD+ oxidoreductase (EC 1.2.1.3), encoded by DS996351_1_265 or DS996359_1_158. KEGG R06366; MetaNetX MNXR110183.
- H2O + NAD + octanal ⇌ 2 H+ + NADH + octanoate in the cytosol. 1-octanal dehydrogenase (NAD+) (EC 1.2.1.3), encoded by DS996351_1_265 or DS996359_1_158. MetaNetX MNXR95760.
- H2O + NAD + 1-Octanal ⇌ 2 H+ + NADH + octanoate in the cytosol. fatty aldehyde dehydrogenase (EC 1.2.1.3), encoded by DS996351_1_265 or DS996359_1_158.
- H2O + NAD + 3-Butyn-1-al ⇌ 2 H+ + NADH + 3-Butynoate in the cytosol. 3-Butyn-1-al:NAD+ oxidoreductase (EC 1.2.1.3), encoded by DS996351_1_265 or DS996359_1_158.
- H2O + NAD + 2-Oxopropanal → 2 H+ + Pyruvate + NADH in the cytosol. ALDEHYDE DEHYDROGENASE (EC 1.2.1.3), encoded by DS996351_1_265 or DS996359_1_158.

Genes: DS996351_1_265, DS996359_1_158